Glycerophospholipid metabolism in Lactobacillus kefiranofaciens ZW3
Subsystem of EMBL GEMs Lactobacillus kefiranofaciens ZW3, a genome-scale metabolic model of Lactobacillus kefiranofaciens ZW3. It holds 99 reactions and 10 genes.
The model file names no subsystems; reactions are grouped by the subsystem or pathway that their identifiers have in BiGG, VMH, KEGG or MetaCyc, so a group may be only a fragment of its pathway.

reaction | equation | compartment | EC | gene rule | PMID
2AGPEAT141: 2-acyl-glycerophospho-ethanolamine acyltransferase (n-C14:1) | 2-Acyl-sn-glycero-3-phosphoethanolamine (n-C14:1) + ATP + Tetradecenoate (n-C14:1) → AMP + Phosphatidylethanolamine (ditetradec-7-enoyl, n-C14:1) + Diphosphate | cytosol | - | - | -
ALR4x: Aldose reductase (acetol) | Acetol + H+ + NADH → (R)-Propane-1,2-diol + NAD+ | cytosol | - | - | -
LPLIPAL2E120: Lysophospholipase L2 (2-acylglycerophosphoethanolamine, n-C12:0) | 2-Acyl-sn-glycero-3-phosphoethanolamine (n-C12:0) + H2O → Dodecanoate (n-C12:0) + Sn-Glycero-3-phosphoethanolamine + H+ | cytosol | - | - | -
GPDDA2: Glycerophosphodiester phosphodiesterase (Glycerophosphoethanolamine) | Sn-Glycero-3-phosphoethanolamine + H2O → Ethanolamine + Glycerol 3-phosphate + H+ | cytosol | 3.1.4.46 | WP_013853632.1 or ICI50_RS08315 or WP_013855114.1 | -
G3PAT120: Glycerol-3-phosphate acyltransferase (C12:0) | Dodecanoyl-ACP (n-C12:0ACP) + Glycerol 3-phosphate → 1-dodecanoyl-sn-glycerol 3-phosphate + Acyl carrier protein | cytosol | 2.3.1.15 | plsX | -
AGPAT120: 1-tetradecanoyl-sn-glycerol 3-phosphate O-acyltransferase (n-C12:0) | 1-dodecanoyl-sn-glycerol 3-phosphate + Dodecanoyl-ACP (n-C12:0ACP) → Acyl carrier protein + 1,2-didodecanoyl-sn-glycerol 3-phosphate | cytosol | 2.3.1.51 | - | -
DASYN120: CDP-diacylglycerol synthetase (n-C12:0) | CTP + H+ + 1,2-didodecanoyl-sn-glycerol 3-phosphate → CDP-1,2-didodecanoylglycerol + Diphosphate | cytosol | 2.7.7.41 | WP_013853616.1 | -
PGSA120: Phosphatidylglycerol synthase (n-C12:0) | CDP-1,2-didodecanoylglycerol + Glycerol 3-phosphate → CMP + H+ + Phosphatidylglycerophosphate (didodecanoyl, n-C12:0) | cytosol | 2.7.8.5 | - | -
PGPP120: Phosphatidylglycerol phosphate phosphatase (n-C14:0) | H2O + Phosphatidylglycerophosphate (didodecanoyl, n-C12:0) → Phosphatidylglycerol (didodecanoyl, n-C12:0) + Phosphate | cytosol | 3.1.3.27 | ICI50_RS06155 | -
PSSA120: Phosphatidylserine syntase (n-C12:0) | CDP-1,2-didodecanoylglycerol + L-Serine → CMP + H+ + Phosphatidylserine (didodecanoyl, n-C12:0) | cytosol | 2.7.8.8 | - | -
PSD120: Phosphatidylserine decarboxylase (n-C12:0) | H+ + Phosphatidylserine (didodecanoyl, n-C12:0) → CO2 + Phosphatidylethanolamine (didodecanoyl, n-C12:0) | cytosol | 4.1.1.65 | WP_013853679.1 | -
PAPA120: Phosphatidate phosphatase (n-C12:0) | H2O + 1,2-didodecanoyl-sn-glycerol 3-phosphate → 1,2-Diacyl-sn-glycerol (didodecanoyl, n-C12:0) + Phosphate | cytosol | - | ICI50_RS06155 | -
DAGK120: Diacylglycerol kinase (n-C12:0) | 1,2-Diacyl-sn-glycerol (didodecanoyl, n-C12:0) + ATP → ADP + H+ + 1,2-didodecanoyl-sn-glycerol 3-phosphate | cytosol | - | ICI50_RS08140 | -
G3PAT140: Glycerol-3-phosphate acyltransferase (C14:0) | Glycerol 3-phosphate + Myristoyl-ACP (n-C14:0ACP) → 1-tetradecanoyl-sn-glycerol 3-phosphate + Acyl carrier protein | cytosol | 2.3.1.15 | plsX | -
AGPAT140: 1-tetradecanoyl-sn-glycerol 3-phosphate O-acyltransferase (n-C14:0) | 1-tetradecanoyl-sn-glycerol 3-phosphate + Myristoyl-ACP (n-C14:0ACP) → Acyl carrier protein + 1,2-ditetradecanoyl-sn-glycerol 3-phosphate | cytosol | 2.3.1.51 | - | -
DASYN140: CDP-diacylglycerol synthetase (n-C14:0) | CTP + H+ + 1,2-ditetradecanoyl-sn-glycerol 3-phosphate → CDP-1,2-ditetradecanoylglycerol + Diphosphate | cytosol | 2.7.7.41 | WP_013853616.1 | -
PGSA140: Phosphatidylglycerol synthase (n-C14:0) | CDP-1,2-ditetradecanoylglycerol + Glycerol 3-phosphate → CMP + H+ + Phosphatidylglycerophosphate (ditetradecanoyl, n-C14:0) | cytosol | - | - | -
PGPP140: Phosphatidylglycerol phosphate phosphatase (n-C14:0) | H2O + Phosphatidylglycerophosphate (ditetradecanoyl, n-C14:0) → Phosphatidylglycerol (ditetradecanoyl, n-C14:0) + Phosphate | cytosol | - | ICI50_RS06155 | -
PSSA140: Phosphatidylserine syntase (n-C14:0) | CDP-1,2-ditetradecanoylglycerol + L-Serine → CMP + H+ + Phosphatidylserine (ditetradecanoyl, n-C14:0) | cytosol | - | - | -
PSD140: Phosphatidylserine decarboxylase (n-C14:0) | H+ + Phosphatidylserine (ditetradecanoyl, n-C14:0) → CO2 + Phosphatidylethanolamine (ditetradecanoyl, n-C14:0) | cytosol | - | WP_013853679.1 | -
PAPA140: Phosphatidate phosphatase (n-C14:0) | H2O + 1,2-ditetradecanoyl-sn-glycerol 3-phosphate → 1,2-Diacyl-sn-glycerol (ditetradecanoyl, n-C14:0) + Phosphate | cytosol | - | ICI50_RS06155 | -
DAGK140: Diacylglycerol kinase (n-C14:0) | 1,2-Diacyl-sn-glycerol (ditetradecanoyl, n-C14:0) + ATP → ADP + H+ + 1,2-ditetradecanoyl-sn-glycerol 3-phosphate | cytosol | - | ICI50_RS08140 | -
G3PAT160: Glycerol-3-phosphate acyltransferase (C16:0) | Glycerol 3-phosphate + Palmitoyl-ACP (n-C16:0ACP) → 1-hexadecanoyl-sn-glycerol 3-phosphate + Acyl carrier protein | cytosol | 2.3.1.15 | plsX or plsY | -
AGPAT160: 1-hexadecanoyl-sn-glycerol 3-phosphate O-acyltransferase (n-C16:0) | 1-hexadecanoyl-sn-glycerol 3-phosphate + Palmitoyl-ACP (n-C16:0ACP) → Acyl carrier protein + 1,2-dihexadecanoyl-sn-glycerol 3-phosphate | cytosol | 2.3.1.51 | - | -
DASYN160: CDP-diacylglycerol synthetase (n-C16:0) | CTP + H+ + 1,2-dihexadecanoyl-sn-glycerol 3-phosphate → CDP-1,2-dihexadecanoylglycerol + Diphosphate | cytosol | 2.7.7.41 | WP_013853616.1 | -
PGSA160: Phosphatidylglycerol synthase (n-C16:0) | CDP-1,2-dihexadecanoylglycerol + Glycerol 3-phosphate → CMP + H+ + Phosphatidylglycerophosphate (dihexadecanoyl, n-C16:0) | cytosol | 2.7.8.5 | - | -
PGPP160: Phosphatidylglycerol phosphate phosphatase (n-C16:0) | H2O + Phosphatidylglycerophosphate (dihexadecanoyl, n-C16:0) → Phosphatidylglycerol (dihexadecanoyl, n-C16:0) + Phosphate | cytosol | 3.1.3.27 | ICI50_RS06155 | -
PSSA160: Phosphatidylserine syntase (n-C16:0) | CDP-1,2-dihexadecanoylglycerol + L-Serine → CMP + H+ + Phosphatidylserine (dihexadecanoyl, n-C16:0) | cytosol | 2.7.8.8 | - | -
PSD160: Phosphatidylserine decarboxylase (n-C16:0) | H+ + Phosphatidylserine (dihexadecanoyl, n-C16:0) → CO2 + Phosphatidylethanolamine (dihexadecanoyl, n-C16:0) | cytosol | 4.1.1.65 | WP_013853679.1 | -
PAPA160: Phosphatidate phosphatase (n-C16:0) | H2O + 1,2-dihexadecanoyl-sn-glycerol 3-phosphate → 1,2-Diacyl-sn-glycerol (dihexadecanoyl, n-C16:0) + Phosphate | cytosol | 3.1.3.4 | ICI50_RS06155 | -
DAGK160: Diacylglycerol kinase (n-C16:0) | 1,2-Diacyl-sn-glycerol (dihexadecanoyl, n-C16:0) + ATP → ADP + H+ + 1,2-dihexadecanoyl-sn-glycerol 3-phosphate | cytosol | 2.7.1.107 | ICI50_RS08140 | -
G3PAT161: Glycerol-3-phosphate acyltransferase (C16:1) | Glycerol 3-phosphate + Cis-hexadec-9-enoyl-[acyl-carrier protein] (n-C16:1) → 1-hexadec-9-enoyl-sn-glycerol 3-phosphate + Acyl carrier protein | cytosol | 2.3.1.15 | plsX or plsY | -
AGPAT161: 1-hexadec-7-enoyl-sn-glycerol 3-phosphate O-acyltransferase (n-C16:1) | 1-hexadec-9-enoyl-sn-glycerol 3-phosphate + Cis-hexadec-9-enoyl-[acyl-carrier protein] (n-C16:1) → Acyl carrier protein + 1,2-dihexadec-9-enoyl-sn-glycerol 3-phosphate | cytosol | 2.3.1.51 | - | -
DASYN161: CDP-diacylglycerol synthetase (n-C16:1) | CTP + H+ + 1,2-dihexadec-9-enoyl-sn-glycerol 3-phosphate → CDP-1,2-dihexadec-9-enoylglycerol + Diphosphate | cytosol | 2.7.7.41 | WP_013853616.1 | -
PGSA161: Phosphatidylglycerol synthase (n-C16:1) | CDP-1,2-dihexadec-9-enoylglycerol + Glycerol 3-phosphate → CMP + H+ + Phosphatidylglycerophosphate (dihexadec-9-enoyl, n-C16:1) | cytosol | 2.7.8.5 | - | -
PGPP161: Phosphatidylglycerol phosphate phosphatase (n-C16:1) | H2O + Phosphatidylglycerophosphate (dihexadec-9-enoyl, n-C16:1) → Phosphatidylglycerol (dihexadec-9-enoyl, n-C16:1) + Phosphate | cytosol | 3.1.3.27 | ICI50_RS06155 | -
PAPA161: Phosphatidate phosphatase (n-C16:1) | H2O + 1,2-dihexadec-9-enoyl-sn-glycerol 3-phosphate → 1,2-Diacyl-sn-glycerol (dihexadec-9-enoyl, n-C16:1) + Phosphate | cytosol | - | ICI50_RS06155 | -
DAGK161: Diacylglycerol kinase (n-C16:1) | 1,2-Diacyl-sn-glycerol (dihexadec-9-enoyl, n-C16:1) + ATP → ADP + H+ + 1,2-dihexadec-9-enoyl-sn-glycerol 3-phosphate | cytosol | - | ICI50_RS08140 | -
G3PAT180: Glycerol-3-phosphate acyltransferase (C18:0) | Glycerol 3-phosphate + Octadecanoyl-ACP (n-C18:0ACP) → 1-octadecanoyl-sn-glycerol 3-phosphate + Acyl carrier protein | cytosol | 2.3.1.15 | plsX or plsY | -
AGPAT180: 1-octadecanoyl-sn-glycerol 3-phosphate O-acyltransferase (n-C18:0) | 1-octadecanoyl-sn-glycerol 3-phosphate + Octadecanoyl-ACP (n-C18:0ACP) → Acyl carrier protein + 1,2-dioctadecanoyl-sn-glycerol 3-phosphate | cytosol | 2.3.1.51 | - | -
DASYN180: CDP-diacylglycerol synthetase (n-C18:0) | CTP + H+ + 1,2-dioctadecanoyl-sn-glycerol 3-phosphate → CDP-1,2-dioctadecanoylglycerol + Diphosphate | cytosol | 2.7.7.41 | WP_013853616.1 | -
PGSA180: Phosphatidylglycerol synthase (n-C18:0) | CDP-1,2-dioctadecanoylglycerol + Glycerol 3-phosphate → CMP + H+ + Phosphatidylglycerophosphate (dioctadecanoyl, n-C18:0) | cytosol | 2.7.8.5 | - | -
PGPP180: Phosphatidylglycerol phosphate phosphatase (n-C18:0) | H2O + Phosphatidylglycerophosphate (dioctadecanoyl, n-C18:0) → Phosphatidylglycerol (dioctadecanoyl, n-C18:0) + Phosphate | cytosol | 3.1.3.27 | ICI50_RS06155 | -
PSSA180: Phosphatidylserine syntase (n-C18:0) | CDP-1,2-dioctadecanoylglycerol + L-Serine → CMP + H+ + Phosphatidylserine (dioctadecanoyl, n-C18:0) | cytosol | 2.7.8.8 | - | -
PSD180: Phosphatidylserine decarboxylase (n-C18:0) | H+ + Phosphatidylserine (dioctadecanoyl, n-C18:0) → CO2 + Phosphatidylethanolamine (dioctadecanoyl, n-C18:0) | cytosol | 4.1.1.65 | WP_013853679.1 | -
PAPA180: Phosphatidate phosphatase (n-C18:0) | H2O + 1,2-dioctadecanoyl-sn-glycerol 3-phosphate → 1,2-Diacyl-sn-glycerol (dioctadecanoyl, n-C18:0) + Phosphate | cytosol | - | ICI50_RS06155 | -
DAGK180: Diacylglycerol kinase (n-C18:0) | 1,2-Diacyl-sn-glycerol (dioctadecanoyl, n-C18:0) + ATP → ADP + H+ + 1,2-dioctadecanoyl-sn-glycerol 3-phosphate | cytosol | - | ICI50_RS08140 | -
G3PAT181: Glycerol-3-phosphate acyltransferase (C18:1) | Glycerol 3-phosphate + Cis-octadec-11-enoyl-[acyl-carrier protein] (n-C18:1) → 1-octadec-11-enoyl-sn-glycerol 3-phosphate + Acyl carrier protein | cytosol | 2.3.1.15 | plsX or plsY | -
AGPAT181: 1-octadec-7-enoyl-sn-glycerol 3-phosphate O-acyltransferase (n-C18:1) | 1-octadec-11-enoyl-sn-glycerol 3-phosphate + Cis-octadec-11-enoyl-[acyl-carrier protein] (n-C18:1) → Acyl carrier protein + 1,2-dioctadec-11-enoyl-sn-glycerol 3-phosphate | cytosol | 2.3.1.51 | - | -
DASYN181: CDP-diacylglycerol synthetase (n-C18:1) | CTP + H+ + 1,2-dioctadec-11-enoyl-sn-glycerol 3-phosphate → CDP-1,2-dioctadec-11-enoylglycerol + Diphosphate | cytosol | 2.7.7.41 | WP_013853616.1 | -
PGSA181: Phosphatidylglycerol synthase (n-C18:1) | CDP-1,2-dioctadec-11-enoylglycerol + Glycerol 3-phosphate → CMP + H+ + Phosphatidylglycerophosphate (dioctadec-11-enoyl, n-C18:1) | cytosol | 2.7.8.5 | - | -
PGPP181: Phosphatidylglycerol phosphate phosphatase (n-C18:1) | H2O + Phosphatidylglycerophosphate (dioctadec-11-enoyl, n-C18:1) → Phosphatidylglycerol (dioctadec-11-enoyl, n-C18:1) + Phosphate | cytosol | 3.1.3.27 | ICI50_RS06155 | -
PSSA181: Phosphatidylserine syntase (n-C18:1) | CDP-1,2-dioctadec-11-enoylglycerol + L-Serine → CMP + H+ + Phosphatidylserine (dioctadec-11-enoyl, n-C18:1) | cytosol | 2.7.8.8 | - | -
PSD181: Phosphatidylserine decarboxylase (n-C18:1) | H+ + Phosphatidylserine (dioctadec-11-enoyl, n-C18:1) → CO2 + Phosphatidylethanolamine (dioctadec-11-enoyl, n-C18:1) | cytosol | 4.1.1.65 | WP_013853679.1 | -
PAPA181: Phosphatidate phosphatase (n-C18:1) | H2O + 1,2-dioctadec-11-enoyl-sn-glycerol 3-phosphate → 1,2-Diacyl-sn-glycerol (dioctadec-11-enoyl, n-C18:1) + Phosphate | cytosol | - | ICI50_RS06155 | -
DAGK181: Diacylglycerol kinase (n-C18:1) | 1,2-Diacyl-sn-glycerol (dioctadec-11-enoyl, n-C18:1) + ATP → ADP + H+ + 1,2-dioctadec-11-enoyl-sn-glycerol 3-phosphate | cytosol | - | ICI50_RS08140 | -
G3PD1: Glycerol-3-phosphate dehydrogenase (NAD) | Glycerol 3-phosphate + NAD+ ⇌ Dihydroxyacetone phosphate + H+ + NADH | cytosol | 1.1.1.94 | ICI50_RS07345 | -
LPLIPAL2E140: Lysophospholipase L2 (2-acylglycerophosphoethanolamine, n-C14:0) | 2-Acyl-sn-glycero-3-phosphoethanolamine (n-C14:0) + H2O → Sn-Glycero-3-phosphoethanolamine + H+ + Tetradecanoate (n-C14:0) | cytosol | - | - | -
LPLIPAL2E160: Lysophospholipase L2 (2-acylglycerophosphoethanolamine, n-C16:0) | 2-Acyl-sn-glycero-3-phosphoethanolamine (n-C16:0) + H2O → Sn-Glycero-3-phosphoethanolamine + H+ + Hexadecanoate (n-C16:0) | cytosol | 3.1.1.5 | - | -
LPLIPAL2E180: Lysophospholipase L2 (2-acylglycerophosphoethanolamine, n-C18:0) | 2-Acyl-sn-glycero-3-phosphoethanolamine (n-C18:0) + H2O → Sn-Glycero-3-phosphoethanolamine + H+ + Octadecanoate (n-C18:0) | cytosol | 3.1.1.5 | - | -
LPLIPAL2G161: Lysophospholipase L2 (2-acylglycerophosphoglycerol, n-C16:1) | 2-Acyl-sn-glycero-3-phosphoglycerol (n-C16:1) + H2O → Glycerophosphoglycerol + H+ + Hexadecenoate (n-C16:1) | cytosol | - | - | -
GPDDA4: Glycerophosphodiester phosphodiesterase (Glycerophosphoglycerol) | Glycerophosphoglycerol + H2O → Glycerol + Glycerol 3-phosphate + H+ | cytosol | 3.1.4.46 | WP_013853632.1 or ICI50_RS08315 or WP_013855114.1 | -
PAPA141pp: Phosphatidate phosphatase (periplasmic, n-C14:1) | H2O + 1,2-ditetradec-7-enoyl-sn-glycerol 3-phosphate → 1,2-Diacyl-sn-glycerol (ditetradec-7-enoyl, n-C14:1) + Phosphate | periplasm | - | ICI50_RS06155 | -
PGPP120pp: Phosphatidylglycerol phosphate phosphatase (periplasm, n-C14:0) | H2O + Phosphatidylglycerophosphate (didodecanoyl, n-C12:0) → Phosphatidylglycerol (didodecanoyl, n-C12:0) + Phosphate | periplasm | 3.1.3.27 | ICI50_RS06155 | -
CLPNS120pp: Cardiolipin synthase (periplasmic, n-C12:0) | 2 Phosphatidylglycerol (didodecanoyl, n-C12:0) ⇌ Cardiolipin (tetradodecanoyl, n-C12:0) + Glycerol | periplasm | - | - | -
CLPNH120pp: Cardiolipin hydrolase (periplasm, n-C12:0) | Cardiolipin (tetradodecanoyl, n-C12:0) + H2O → H+ + 1,2-didodecanoyl-sn-glycerol 3-phosphate + Phosphatidylglycerol (didodecanoyl, n-C12:0) | periplasm | - | - | -
PAPA120pp: Phosphatidate phosphatase (periplasmic, n-C12:0) | H2O + 1,2-didodecanoyl-sn-glycerol 3-phosphate → 1,2-Diacyl-sn-glycerol (didodecanoyl, n-C12:0) + Phosphate | periplasm | - | ICI50_RS06155 | -
CLPNS140pp: Cardiolipin synthase (periplasmic, n-C14:0) | 2 Phosphatidylglycerol (ditetradecanoyl, n-C14:0) ⇌ Cardiolipin (tetratetradecanoyl, n-C14:0) + Glycerol | periplasm | - | - | -
CLPNH140pp: Cardiolipin hydrolase (periplasm, n-C14:0) | Cardiolipin (tetratetradecanoyl, n-C14:0) + H2O → H+ + 1,2-ditetradecanoyl-sn-glycerol 3-phosphate + Phosphatidylglycerol (ditetradecanoyl, n-C14:0) | periplasm | - | - | -
PAPA140pp: Phosphatidate phosphatase (periplasmic, n-C14:0) | H2O + 1,2-ditetradecanoyl-sn-glycerol 3-phosphate → 1,2-Diacyl-sn-glycerol (ditetradecanoyl, n-C14:0) + Phosphate | periplasm | - | ICI50_RS06155 | -
CLPNS160pp: Cardiolipin synthase (periplasmic, n-C16:0) | 2 Phosphatidylglycerol (dihexadecanoyl, n-C16:0) ⇌ Cardiolipin (tetrahexadecanoyl, n-C16:0) + Glycerol | periplasm | - | - | -
CLPNH160pp: Cardiolipin hydrolase (periplasm, n-C16:0) | Cardiolipin (tetrahexadecanoyl, n-C16:0) + H2O → H+ + 1,2-dihexadecanoyl-sn-glycerol 3-phosphate + Phosphatidylglycerol (dihexadecanoyl, n-C16:0) | periplasm | - | - | -
PAPA160pp: Phosphatidate phosphatase (periplasmic, n-C16:0) | H2O + 1,2-dihexadecanoyl-sn-glycerol 3-phosphate → 1,2-Diacyl-sn-glycerol (dihexadecanoyl, n-C16:0) + Phosphate | periplasm | 3.1.3.4 | ICI50_RS06155 | -
CLPNS161pp: Cardiolipin synthase (periplasmic, n-C16:1) | 2 Phosphatidylglycerol (dihexadec-9-enoyl, n-C16:1) ⇌ Cardiolipin (tetrahexadec-9-enoyl, n-C16:1) + Glycerol | periplasm | - | - | -
CLPNH161pp: Cardiolipin hydrolase (periplasm, n-C16:1) | Cardiolipin (tetrahexadec-9-enoyl, n-C16:1) + H2O → H+ + 1,2-dihexadec-9-enoyl-sn-glycerol 3-phosphate + Phosphatidylglycerol (dihexadec-9-enoyl, n-C16:1) | periplasm | - | - | -
PAPA161pp: Phosphatidate phosphatase (periplasmic, n-C16:1) | H2O + 1,2-dihexadec-9-enoyl-sn-glycerol 3-phosphate → 1,2-Diacyl-sn-glycerol (dihexadec-9-enoyl, n-C16:1) + Phosphate | periplasm | - | ICI50_RS06155 | -
PLIPA1G161pp: Phospholipase A1 (phosphatidylglycerol, n-C16:1) (periplasm) | H2O + Phosphatidylglycerol (dihexadec-9-enoyl, n-C16:1) → 2-Acyl-sn-glycero-3-phosphoglycerol (n-C16:1) + H+ + Hexadecenoate (n-C16:1) | periplasm | - | - | -
CLPNS180pp: Cardiolipin synthase (periplasmic, n-C18:0) | 2 Phosphatidylglycerol (dioctadecanoyl, n-C18:0) ⇌ Cardiolipin (tetraoctadecanoyl, n-C18:0) + Glycerol | periplasm | - | - | -
CLPNH180pp: Cardiolipin hydrolase (periplasm, n-C18:0) | Cardiolipin (tetraoctadecanoyl, n-C18:0) + H2O → H+ + 1,2-dioctadecanoyl-sn-glycerol 3-phosphate + Phosphatidylglycerol (dioctadecanoyl, n-C18:0) | periplasm | - | - | -
PAPA180pp: Phosphatidate phosphatase (periplasmic, n-C18:0) | H2O + 1,2-dioctadecanoyl-sn-glycerol 3-phosphate → 1,2-Diacyl-sn-glycerol (dioctadecanoyl, n-C18:0) + Phosphate | periplasm | - | ICI50_RS06155 | -
CLPNS181pp: Cardiolipin synthase (periplasmic, n-C18:1) | 2 Phosphatidylglycerol (dioctadec-11-enoyl, n-C18:1) ⇌ Cardiolipin (tetraoctadec-11-enoyl, n-C18:1) + Glycerol | periplasm | - | - | -
CLPNH181pp: Cardiolipin hydrolase (periplasm, n-C18:1) | Cardiolipin (tetraoctadec-11-enoyl, n-C18:1) + H2O → H+ + 1,2-dioctadec-11-enoyl-sn-glycerol 3-phosphate + Phosphatidylglycerol (dioctadec-11-enoyl, n-C18:1) | periplasm | - | - | -
PAPA181pp: Phosphatidate phosphatase (periplasmic, n-C18:1) | H2O + 1,2-dioctadec-11-enoyl-sn-glycerol 3-phosphate → 1,2-Diacyl-sn-glycerol (dioctadec-11-enoyl, n-C18:1) + Phosphate | periplasm | - | ICI50_RS06155 | -
PGPP140pp: Phosphatidylglycerol phosphate phosphatase (periplasm, n-C14:0) | H2O + Phosphatidylglycerophosphate (ditetradecanoyl, n-C14:0) → Phosphatidylglycerol (ditetradecanoyl, n-C14:0) + Phosphate | periplasm | - | ICI50_RS06155 | -
PGPP160pp: Phosphatidylglycerol phosphate phosphatase (periplasm, n-C16:0) | H2O + Phosphatidylglycerophosphate (dihexadecanoyl, n-C16:0) → Phosphatidylglycerol (dihexadecanoyl, n-C16:0) + Phosphate | periplasm | 3.1.3.27 | ICI50_RS06155 | -
PGPP161pp: Phosphatidylglycerol phosphate phosphatase (periplasm, n-C16:1) | H2O + Phosphatidylglycerophosphate (dihexadec-9-enoyl, n-C16:1) → Phosphatidylglycerol (dihexadec-9-enoyl, n-C16:1) + Phosphate | periplasm | 3.1.3.27 | ICI50_RS06155 | -
PGPP180pp: Phosphatidylglycerol phosphate phosphatase (periplasm, n-C18:0) | H2O + Phosphatidylglycerophosphate (dioctadecanoyl, n-C18:0) → Phosphatidylglycerol (dioctadecanoyl, n-C18:0) + Phosphate | periplasm | 3.1.3.27 | ICI50_RS06155 | -
PGPP181pp: Phosphatidylglycerol phosphate phosphatase (periplasm, n-C18:1) | H2O + Phosphatidylglycerophosphate (dioctadec-11-enoyl, n-C18:1) → Phosphatidylglycerol (dioctadec-11-enoyl, n-C18:1) + Phosphate | periplasm | 3.1.3.27 | ICI50_RS06155 | -
PLIPA1E120pp: Phospholipase A1 (phosphatidylethanolamine, n-C12:0) (periplasm) | H2O + Phosphatidylethanolamine (didodecanoyl, n-C12:0) → 2-Acyl-sn-glycero-3-phosphoethanolamine (n-C12:0) + Dodecanoate (n-C12:0) + H+ | periplasm | - | - | -
PLIPA1E140pp: Phospholipase A1 (phosphatidylethanolamine, n-C14:0) (periplasm) | H2O + Phosphatidylethanolamine (ditetradecanoyl, n-C14:0) → 2-Acyl-sn-glycero-3-phosphoethanolamine (n-C14:0) + H+ + Tetradecanoate (n-C14:0) | periplasm | - | - | -
PLIPA1E141pp: Phospholipase A1 (phosphatidylethanolamine, n-C14:1) (periplasm) | H2O + Phosphatidylethanolamine (ditetradec-7-enoyl, n-C14:1) → 2-Acyl-sn-glycero-3-phosphoethanolamine (n-C14:1) + H+ + Tetradecenoate (n-C14:1) | periplasm | - | - | -
PLIPA1E160pp: Phospholipase A1 (phosphatidylethanolamine, n-C16:0) (periplasm) | H2O + Phosphatidylethanolamine (dihexadecanoyl, n-C16:0) → 2-Acyl-sn-glycero-3-phosphoethanolamine (n-C16:0) + H+ + Hexadecanoate (n-C16:0) | periplasm | 3.1.1.32 | - | -
PLIPA1E180pp: Phospholipase A1 (phosphatidylethanolamine, n-C18:0) (periplasm) | H2O + Phosphatidylethanolamine (dioctadecanoyl, n-C18:0) → 2-Acyl-sn-glycero-3-phosphoethanolamine (n-C18:0) + H+ + Octadecanoate (n-C18:0) | periplasm | 3.1.1.32 | - | -
PLIPA2E180pp: Phospholipase A2 (phosphatidylethanolamine, n-C18:0) (periplasm) | H2O + Phosphatidylethanolamine (dioctadecanoyl, n-C18:0) → 1-Acyl-sn-glycero-3-phosphoethanolamine (n-C18:0) + H+ + Octadecanoate (n-C18:0) | periplasm | - | - | -
LPLIPAL1E180pp: Lysophospholipase L1 (2-acylglycerophosphoethanolamine, n-C18:0) (periplasm) | 1-Acyl-sn-glycero-3-phosphoethanolamine (n-C18:0) + H2O → Sn-Glycero-3-phosphoethanolamine + H+ + Octadecanoate (n-C18:0) | periplasm | - | - | -
PLIPA2E181pp: Phospholipase A2 (phosphatidylethanolamine, n-C18:1) (periplasm) | H2O + Phosphatidylethanolamine (dioctadec-11-enoyl, n-C18:1) → 1-Acyl-sn-glycero-3-phosphoethanolamine (n-C18:1) + H+ + Octadecenoate (n-C18:1) | periplasm | - | - | -
LPLIPAL1E181pp: Lysophospholipase L1 (2-acylglycerophosphoethanolamine, n-C18:1) (periplasm) | 1-Acyl-sn-glycero-3-phosphoethanolamine (n-C18:1) + H2O → Sn-Glycero-3-phosphoethanolamine + H+ + Octadecenoate (n-C18:1) | periplasm | - | - | -
DAGK141: Diacylglycerol kinase (n-C14:1) | 1,2-Diacyl-sn-glycerol (ditetradec-7-enoyl, n-C14:1) + ATP → ADP + H+ + 1,2-ditetradec-7-enoyl-sn-glycerol 3-phosphate | cytosol | - | ICI50_RS08140 | -
PAPA141: Phosphatidate phosphatase (n-C14:1) | H2O + 1,2-ditetradec-7-enoyl-sn-glycerol 3-phosphate → 1,2-Diacyl-sn-glycerol (ditetradec-7-enoyl, n-C14:1) + Phosphate | cytosol | - | ICI50_RS06155 | -

Genes: ICI50_RS08140, WP_013853616.1, plsX, plsY, ICI50_RS07345, WP_013853632.1, ICI50_RS08315, WP_013855114.1, ICI50_RS06155, WP_013853679.1